Pseudomonas aeruginosa PAO1 SEED model (ModelSEED/ProjectNotebooks): Reactions with no subsystem (part 2 of 5)
Organism: Pseudomonas aeruginosa PAO1
980 reactions and 554 genes.

323. anteisopentadecanoyl-glycerol-3-phosphate O-acyltransferase (rxn10209), EC 2.3.1.15
   Glycerol-3-phosphate + fa4coa → CoA + 1-anteisopentadecanoyl-sn-glycerol 3-phosphate  (cytosol)
   Genes: (peg.2969 and peg.582) or peg.3673

324. anteisopentadecanoyl-1-acylglycerol-3-phosphate O-acyltransferase (rxn10218), EC 2.3.1.51
   fa4coa + 1-anteisopentadecanoyl-sn-glycerol 3-phosphate → CoA + 1,2-dianteisopentadecanoyl-sn-glycerol 3-phosphate  (cytosol)
   Genes: peg.2537 or peg.5

325. anteisopentadecanoyl-Diacylglycerol kinase (rxn10257), EC 2.7.1.107
   ATP + 1,2-Dianteisopentadecanoyl-sn-glycerol ⇌ ADP + 1,2-dianteisopentadecanoyl-sn-glycerol 3-phosphate  (cytosol)
   Genes: peg.3603

326. anteisopentadecanoyl-phosphatidate cytidylyltransferase (rxn10224), EC 2.7.7.41
   CTP + 1,2-dianteisopentadecanoyl-sn-glycerol 3-phosphate ⇌ PPi + CDP-1,2-dianteisopentadecanoylglycerol  (cytosol)
   Genes: peg.2536 or peg.3651

327. anteisopentadecanoyl-CDPdiacylglycerol-serine O-phosphatidyltransferase (rxn10230), EC 2.7.8.8
   L-Serine + CDP-1,2-dianteisopentadecanoylglycerol → CMP + H+ + Dianteisopentadecanoylphosphatidylserine  (cytosol)
   Genes: peg.4691

328. anteisopentadecanoyl-phosphatidylserine decarboxylase (rxn10236), EC 4.1.1.65
   2 H+ + Dianteisopentadecanoylphosphatidylserine ⇌ CO2 + Dianteisopentadecanoylphosphatidylethanolamine  (cytosol)
   Genes: peg.4954

329. anteisopentadecanoyl-CDPdiacylglycerol:sn-glycerol-3-phosphate 3-phosphatidyltransferase (rxn10263), EC 2.7.8.5
   Glycerol-3-phosphate + CDP-1,2-dianteisopentadecanoylglycerol ⇌ CMP + Dianteisopentadecanoylphosphatidylglycerophosphate  (cytosol)
   Genes: peg.2541 or peg.2584

330. anteisopentadecanoyl-Phosphatidylglycerophosphate phosphohydrolase (rxn10269), EC 3.1.3.27
   H2O + Dianteisopentadecanoylphosphatidylglycerophosphate → Phosphate + H+ + Dianteisopentadecanoylphosphatidylglycerol  (cytosol)
   Genes: peg.4049

331. 2-methylbutanoyl-CoA:[acyl-carrier-protein] transferase (rxn05358), EC 2.3.1.0
   2-Methylbutyryl-CoA + ACP ⇌ CoA + 2-methylbutyryl-ACP  (cytosol)
   Genes: peg.2968

332. 4-methyl-3-oxo-hexanoyl-ACP:malonyl-[acyl-carrier-protein] C-acyltransferase (decarboxylating) (rxn05359), EC 2.3.1.0
   H+ + Malonyl-acyl-carrierprotein- + 2-methylbutyryl-ACP → CO2 + ACP + 4-methyl-3-oxo-hexanoyl-ACP  (cytosol)
   Genes: peg.2965

333. tetradecanoyl-ACP:[acyl-carrier-protein] transferase (rxn05457), EC 2.3.1.1
   CoA + Myristoyl-ACP ⇌ Myristoyl-CoA + ACP  (cytosol)
   Genes: peg.2968

334. 14-methyl-hexa-decanoyl-ACP:[acyl-carrier-protein] transferase (rxn05452), EC 2.3.1.0
   CoA + 14-methyl-hexa-decanoyl-ACP ⇌ fa12coa + ACP  (cytosol)
   Genes: peg.2968

335. 15-methyl-hexa-decanoyl-ACP:[acyl-carrier-protein] transferase (rxn05454), EC 2.3.1.0
   CoA + 15-methyl-hexa-decanoyl-ACP ⇌ fa11coa + ACP  (cytosol)
   Genes: peg.2968

336. isoheptadecanoyl-1-acylglycerol-3-phosphate O-acyltransferase (rxn10214), EC 2.3.1.51
   fa11coa + 1-isoheptadecanoyl-sn-glycerol 3-phosphate → CoA + 1,2-diisoheptadecanoyl-sn-glycerol 3-phosphate  (cytosol)
   Genes: peg.2537 or peg.5

337. isoheptadecanoyl-Diacylglycerol kinase (rxn10253), EC 2.7.1.107
   ATP + 1,2-Diisoheptadecanoyl-sn-glycerol ⇌ ADP + 1,2-diisoheptadecanoyl-sn-glycerol 3-phosphate  (cytosol)
   Genes: peg.3603

338. isoheptadecanoyl-phosphatidate cytidylyltransferase (rxn10220), EC 2.7.7.41
   CTP + 1,2-diisoheptadecanoyl-sn-glycerol 3-phosphate ⇌ PPi + CDP-1,2-diisoheptadecanoylglycerol  (cytosol)
   Genes: peg.2536 or peg.3651

339. isoheptadecanoyl-CDPdiacylglycerol-serine O-phosphatidyltransferase (rxn10226), EC 2.7.8.8
   L-Serine + CDP-1,2-diisoheptadecanoylglycerol → CMP + H+ + Diisoheptadecanoylphosphatidylserine  (cytosol)
   Genes: peg.4691

340. isoheptadecanoyl-phosphatidylserine decarboxylase (rxn10232), EC 4.1.1.65
   2 H+ + Diisoheptadecanoylphosphatidylserine ⇌ CO2 + Diisoheptadecanoylphosphatidylethanolamine  (cytosol)
   Genes: peg.4954

341. isoheptadecanoyl-glycerol-3-phosphate O-acyltransferase (rxn10205), EC 2.3.1.15
   Glycerol-3-phosphate + fa11coa → CoA + 1-isoheptadecanoyl-sn-glycerol 3-phosphate  (cytosol)
   Genes: (peg.2969 and peg.582) or peg.3673

342. stearyl-ACP:[acyl-carrier-protein] transferase (rxn05459), EC 2.3.1.3
   CoA + Octodecanoyl-ACP ⇌ strcoa + ACP  (cytosol)
   Genes: peg.2968

343. stearoyl-1-acylglycerol-3-phosphate O-acyltransferase (rxn10213), EC 2.3.1.51
   strcoa + 1-octadecanoyl-sn-glycerol 3-phosphate → CoA + 1,2-dioctadecanoyl-sn-glycerol 3-phosphate  (cytosol)
   Genes: peg.2537 or peg.5

344. CDP-diacylglycerol synthetase (n-C18:0) (rxn08311), EC 2.7.7.41
   CTP + 1,2-dioctadecanoyl-sn-glycerol 3-phosphate ⇌ PPi + CDP-1,2-dioctadecanoylglycerol  (cytosol)
   Genes: peg.2536 or peg.3651

345. Phosphatidylserine syntase (n-C18:0) (rxn09210), EC 2.7.8.8
   L-Serine + CDP-1,2-dioctadecanoylglycerol → CMP + H+ + phosphatidylserine dioctadecanoyl  (cytosol)
   Genes: peg.4691

346. Phosphatidylserine decarboxylase (n-C18:0) (rxn09202), EC 4.1.1.65
   2 H+ + phosphatidylserine dioctadecanoyl ⇌ CO2 + phosphatidylethanolamine dioctadecanoyl  (cytosol)
   Genes: peg.4954

347. diacylglycerol kinase (n-C18:0) (rxn08299), EC 2.7.1.107
   ATP + 1,2-Diacyl-sn-glycerol dioctadecanoyl ⇌ ADP + 1,2-dioctadecanoyl-sn-glycerol 3-phosphate  (cytosol)
   Genes: peg.3603

348. stearoyl-glycerol-3-phosphate O-acyltransferase (rxn10204), EC 2.3.1.15
   Glycerol-3-phosphate + strcoa → CoA + 1-octadecanoyl-sn-glycerol 3-phosphate  (cytosol)
   Genes: (peg.2969 and peg.582) or peg.3673

349. Lysophospholipase L1 (2-acylglycerophosphotidate, n-C18:0) (periplasm) (rxn08801), EC 3.1.1.5
   H2O + 1-octadecanoyl-sn-glycerol 3-phosphate ⇌ H+ + Glycerol-3-phosphate + ocdca  (cytosol)
   Genes: peg.309 or peg.3301

350. Phosphatidylglycerol synthase (n-C16:0) (rxn09111), EC 2.7.8.5
   Glycerol-3-phosphate + CDP-1,2-dihexadecanoylglycerol ⇌ CMP + Phosphatidylglycerophosphate dihexadecanoyl  (cytosol)
   Genes: peg.2541 or peg.2584

351. phosphatidylglycerol phosphate phosphatase (n-C16:0) (rxn09104), EC 3.1.3.27
   H2O + Phosphatidylglycerophosphate dihexadecanoyl → Phosphate + H+ + Phosphatidylglycerol dihexadecanoyl  (cytosol)
   Genes: peg.4049

352. Lysophospholipase L2 (2-acylglycerophosphotidate, n-C18:0) (rxn10371), EC 3.1.1.5
   H2O + 2-octadecanoyl-sn-glycerol 3-phosphate ⇌ H+ + Glycerol-3-phosphate + ocdca_C18H35O2  (cytosol)
   Genes: peg.309 or peg.3301

353. glycerol-3-phosphate acyltransferase (C14:1) (rxn08548), EC 2.3.1.15
   Glycerol-3-phosphate + Tetradecenoyl-ACP → ACP + 1-tetradec-7-enoyl-sn-glycerol 3-phosphate  (cytosol)
   Genes: (peg.2969 and peg.582) or peg.3673

354. 1-tetradec-7-enoyl-sn-glycerol 3-phosphate O-acyltransferase (n-C14:1) (rxn08085), EC 2.3.1.51
   Tetradecenoyl-ACP + 1-tetradec-7-enoyl-sn-glycerol 3-phosphate → ACP + 1,2-ditetradec-7-enoyl-sn-glycerol 3-phosphate  (cytosol)
   Genes: peg.2537 or peg.5

355. diacylglycerol kinase (n-C14:1) (rxn08296), EC 2.7.1.107
   ATP + 1,2-Diacyl-sn-glycerol ditetradec-7-enoyl ⇌ ADP + 1,2-ditetradec-7-enoyl-sn-glycerol 3-phosphate  (cytosol)
   Genes: peg.3603

356. CDP-diacylglycerol synthetase (n-C14:1) (rxn08308), EC 2.7.7.41
   CTP + 1,2-ditetradec-7-enoyl-sn-glycerol 3-phosphate ⇌ PPi + CDP-1,2-ditetradec-7-enoylglycerol  (cytosol)
   Genes: peg.2536 or peg.3651

357. Phosphatidylserine syntase (n-C14:1) (rxn09207), EC 2.7.8.8
   L-Serine + CDP-1,2-ditetradec-7-enoylglycerol → CMP + H+ + phosphatidylserine ditetradec-7-enoyl  (cytosol)
   Genes: peg.4691

358. Phosphatidylserine decarboxylase (n-C14:1) (rxn09199), EC 4.1.1.65
   2 H+ + phosphatidylserine ditetradec-7-enoyl ⇌ CO2 + phosphatidylethanolamine ditetradec-7-enoyl  (cytosol)
   Genes: peg.4954

359. Phosphatidylglycerol synthase (n-C14:1) (rxn09110), EC 2.7.8.5
   Glycerol-3-phosphate + CDP-1,2-ditetradec-7-enoylglycerol ⇌ CMP + Phosphatidylglycerophosphate ditetradec-7-enoyl  (cytosol)
   Genes: peg.2541 or peg.2584

360. phosphatidylglycerol phosphate phosphatase (n-C14:1) (rxn09103), EC 3.1.3.27
   H2O + Phosphatidylglycerophosphate ditetradec-7-enoyl → Phosphate + H+ + Phosphatidylglycerol ditetradec-7-enoyl  (cytosol)
   Genes: peg.4049

361. Lysophospholipase L1 (2-acylglycerophosphotidate, n-C14:1) (periplasm) (rxn08798), EC 3.1.1.5
   H2O + 1-tetradec-7-enoyl-sn-glycerol 3-phosphate ⇌ H+ + Glycerol-3-phosphate + tetradecenoate  (cytosol)
   Genes: peg.309 or peg.3301

362. glycerol-3-phosphate acyltransferase (C12:0) (rxn08546), EC 2.3.1.15
   Glycerol-3-phosphate + Dodecanoyl-ACP → ACP + 1-dodecanoyl-sn-glycerol 3-phosphate  (cytosol)
   Genes: (peg.2969 and peg.582) or peg.3673

363. 1-tetradecanoyl-sn-glycerol 3-phosphate O-acyltransferase (n-C12:0) (rxn08083), EC 2.3.1.51
   Dodecanoyl-ACP + 1-dodecanoyl-sn-glycerol 3-phosphate → ACP + 1,2-didodecanoyl-sn-glycerol 3-phosphate  (cytosol)
   Genes: peg.2537 or peg.5

364. diacylglycerol kinase (n-C12:0) (rxn08294), EC 2.7.1.107
   ATP + 1,2-Diacyl-sn-glycerol didodecanoyl ⇌ ADP + 1,2-didodecanoyl-sn-glycerol 3-phosphate  (cytosol)
   Genes: peg.3603

365. CDP-diacylglycerol synthetase (n-C12:0) (rxn08306), EC 2.7.7.41
   CTP + 1,2-didodecanoyl-sn-glycerol 3-phosphate ⇌ PPi + CDP-1,2-didodecanoylglycerol  (cytosol)
   Genes: peg.2536 or peg.3651

366. Phosphatidylserine syntase (n-C12:0) (rxn09205), EC 2.7.8.8
   L-Serine + CDP-1,2-didodecanoylglycerol → CMP + H+ + phosphatidylserine didodecanoyl  (cytosol)
   Genes: peg.4691

367. Phosphatidylserine decarboxylase (n-C12:0) (rxn09197), EC 4.1.1.65
   2 H+ + phosphatidylserine didodecanoyl ⇌ CO2 + phosphatidylethanolamine didodecanoyl  (cytosol)
   Genes: peg.4954

368. Phosphatidylglycerol synthase (n-C16:1) (rxn09112), EC 2.7.8.5
   Glycerol-3-phosphate + CDP-1,2-dihexadec-9-enoylglycerol ⇌ CMP + Phosphatidylglycerophosphate dihexadec-9-enoyl  (cytosol)
   Genes: peg.2541 or peg.2584

369. phosphatidylglycerol phosphate phosphatase (n-C16:1) (rxn09105), EC 3.1.3.27
   H2O + Phosphatidylglycerophosphate dihexadec-9-enoyl → Phosphate + H+ + Phosphatidylglycerol dihexadec-9-enoyl  (cytosol)
   Genes: peg.4049

370. Lysophospholipase L2 (2-acylglycerophosphotidate, n-C14:1) (rxn08819), EC 3.1.1.5
   H2O + 2-tetradec-7-enoyl-sn-glycerol 3-phosphate ⇌ H+ + Glycerol-3-phosphate + tetradecenoate  (cytosol)
   Genes: peg.309 or peg.3301

371. glycerol-3-phosphate acyltransferase (C18:0) (rxn08551), EC 2.3.1.15
   Glycerol-3-phosphate + Octadecanoyl-ACP → ACP + 1-octadecanoyl-sn-glycerol 3-phosphate  (cytosol)
   Genes: (peg.2969 and peg.582) or peg.3673

372. 1-octadecanoyl-sn-glycerol 3-phosphate O-acyltransferase (n-C18:0) (rxn08088), EC 2.3.1.51
   Octadecanoyl-ACP + 1-octadecanoyl-sn-glycerol 3-phosphate → ACP + 1,2-dioctadecanoyl-sn-glycerol 3-phosphate  (cytosol)
   Genes: peg.2537 or peg.5

373. glycerol-3-phosphate transport in via proton symport (rxn05578)
   H+ [extracellular] + Glycerol-3-phosphate [extracellular] ⇌ H+ [cytosol] + Glycerol-3-phosphate [cytosol]
   Genes: peg.5232

374. glycerol-3-phosphate dehydrogenase (demethylmenaquinone-8) (rxn08558), EC 1.1.99.5
   Glycerol-3-phosphate + 2-Demethylmenaquinone 8 → Glycerone-phosphate + 2-Demethylmenaquinol 8  (cytosol)
   Genes: peg.3025

375. fumarate reductase (rxn08528), EC 1.3.99.1
   Fumarate + 2-Demethylmenaquinol 8 ⇌ Succinate + 2-Demethylmenaquinone 8  (cytosol)
   Genes: peg.1582 and peg.1583 and peg.1584 and peg.1585

376. fumarate reductase (rxn08527), EC 1.3.99.1
   Fumarate + Menaquinol 8 ⇌ Succinate + Menaquinone 8  (cytosol)
   Genes: peg.1582 and peg.1583 and peg.1584 and peg.1585

377. succinate transporter in/out via proton symport (rxn05654), EC 2.A.56.-.-
   Succinate [extracellular] + H+ [extracellular] ⇌ Succinate [cytosol] + H+ [cytosol]
   Genes: peg.3778 or peg.4616 or peg.5164 or peg.885

378. Succinate-semialdehyde:NADP+ oxidoreductase (rxn00509), EC 1.2.1.16
   H2O + NADP + 4-Oxobutanoate ⇌ NADPH + Succinate + 2 H+  (cytosol)
   Genes: peg.266

379. succinate transport via proton symport (2 H) (rxn10154)
   Succinate [extracellular] + 2 H+ [extracellular] ⇌ Succinate [cytosol] + 2 H+ [cytosol]
   Genes: peg.1184

380. succinate dehydrogenase (irreversible) (rxn09272), EC 1.3.99.1
   Succinate + Ubiquinone-8 ⇌ Fumarate + Ubiquinol-8  (cytosol)
   Genes: peg.1582 and peg.1583 and peg.1584 and peg.1585

381. fumarate transport in/out via proton symport (rxn05561), EC 2.A.56.-.-
   H+ [extracellular] + Fumarate [extracellular] ⇌ H+ [cytosol] + Fumarate [cytosol]
   Genes: peg.3778 or peg.4616 or peg.5164 or peg.885

382. Fumarate transport via proton symport (2 H) (rxn10152)
   2 H+ [extracellular] + Fumarate [extracellular] ⇌ 2 H+ [cytosol] + Fumarate [cytosol]
   Genes: peg.1184

383. NADH dehydrogenase (menaquinone-8 & 0 protons) (rxn08971), EC 1.6.5.3
   NADH + H+ + Menaquinone 8 → NAD + Menaquinol 8  (cytosol)
   Genes: peg.2691 or peg.4538

384. cytochrome oxidase bd (menaquinol-8: 2 protons) (rxn10806)
   0.5 O2 [cytosol] + 2 H+ [cytosol] + Menaquinol 8 [cytosol] → H2O [cytosol] + 2 H+ [extracellular] + Menaquinone 8 [cytosol]
   Genes: (peg.1318 and peg.1319 and peg.1320 and peg.1321) or peg.1582 or (peg.4430 and peg.4431)

385. Nitrate reductase (Menaquinol-8) (rxn10121)
   2 H+ [cytosol] + Nitrate [cytosol] + Menaquinol 8 [cytosol] ⇌ H2O [cytosol] + 2 H+ [extracellular] + Nitrite [cytosol] + Menaquinone 8 [cytosol]
   Genes: peg.1175 or (peg.1780 and peg.1782) or (peg.3871 and peg.3872 and peg.3873 and peg.3874)

386. Ferrocytochrome-c:oxygen oxidoreductase (rxn00567), EC 1.7.2.1
   H2O + Cytochrome c3+ + NO ⇌ 2 H+ + Nitrite + Cytochrome c2+  (cytosol)
   Genes: peg.520

387. ammonium-hydroxide:NAD(P)+ oxidoreductase (rxn00569), EC 1.7.1.4
   3 NADPH + 5 H+ + Nitrite → 2 H2O + 3 NADP + NH3  (cytosol)
   Genes: peg.1781 and peg.1782

388. ammonium-hydroxide:NADP+ oxidoreductase (rxn00568), EC 1.7.1.4
   3 NADH + 5 H+ + Nitrite → 2 H2O + 3 NAD + NH3  (cytosol)
   Genes: peg.1780 and peg.1781 and peg.1782

389. Nitrate reductase (Ubiquinol-8) (rxn10120), EC 1.7.99.4
   2 H+ [cytosol] + Nitrate [cytosol] + Ubiquinol-8 [cytosol] ⇌ H2O [cytosol] + 2 H+ [extracellular] + Nitrite [cytosol] + Ubiquinone-8 [cytosol]
   Genes: (peg.1173 and peg.1174 and peg.1175) or peg.1780 or (peg.3871 and peg.3872 and peg.3873 and peg.3874)

390. nitrite transport in via proton symport (rxn05625)
   H+ [extracellular] + Nitrite [extracellular] ⇌ H+ [cytosol] + Nitrite [cytosol]
   Genes: peg.1784 or (peg.3875 and peg.3876)

391. cytochrome-c oxidase (H+/e- = 2) (rxn10043), EC 1.9.3.1
   0.5 O2 [cytosol] + 6 H+ [cytosol] + 2 Cytochrome c2+ [cytosol] ⇌ H2O [cytosol] + 4 H+ [extracellular] + 2 Cytochrome c3+ [cytosol]
   Genes: peg.105 and peg.106 and peg.108

392. Malate dehydrogenase (menaquinone 8 as acceptor) (rxn08901), EC 1.1.99.16
   L-Malate + Menaquinone 8 → Oxaloacetate + Menaquinol 8  (cytosol)
   Genes: peg.3452 or peg.4640

393. Malate dehydrogenase (ubiquinone 8 as acceptor) (rxn08900), EC 1.1.99.16
   L-Malate + Ubiquinone-8 ⇌ Oxaloacetate + Ubiquinol-8  (cytosol)
   Genes: peg.3452 or peg.4640

394. L-Lactate dehydrogenase (menaquinone) (rxn08793), EC 1.1.2.3
   L-Lactate + Menaquinone 8 → Pyruvate + Menaquinol 8  (cytosol)
   Genes: peg.2382 or peg.4769

395. L-Lactate dehydrogenase (ubiquinone) (rxn08792), EC 1.1.2.3
   L-Lactate + Ubiquinone-8 ⇌ Pyruvate + Ubiquinol-8  (cytosol)
   Genes: peg.2382 or peg.4769

396. pyruvate oxidase (rxn09167), EC 1.2.2.2
   H2O + Pyruvate + Ubiquinone-8 → CO2 + Acetate + Ubiquinol-8  (cytosol)
   Genes: peg.5294

397. acetate transport in/out via proton symport (rxn05488), EC 2.A.1.13.-
   Acetate [extracellular] + H+ [extracellular] ⇌ Acetate [cytosol] + H+ [cytosol]
   Genes: BIOLOG GAP FILLING

398. (2-Aminoethyl)phosphonate:pyruvate aminotransferase (rxn02900), EC 2.6.1.37
   Pyruvate + Ciliatine ⇌ L-Alanine + Phosphonoacetaldehyde  (cytosol)
   Genes: peg.1311

399. aminopeptidase (rxn12636)
   H2O + H+ + met-L-ala-L ⇌ L-Alanine + L-Methionine  (cytosol)
   Genes: peg.2748 or peg.3083 or peg.3323 or peg.3657 or peg.3830

400. aminopeptidase (rxn12644), EC 3.4.11.2
   H2O + ala-L-Thr-L ⇌ L-Alanine + L-Threonine  (cytosol)
   Genes: peg.2748 or peg.3083 or peg.3323 or peg.3657 or peg.3830

401. Protein synthesis (B. subtilis) (rxn05296)
   0.4928 L-Glutamate + 0.7723 Glycine + 0.5051 L-Alanine + 0.6114 L-Lysine + 0.2801 L-Aspartate + 0.3653 L-Arginine + 0.4928 L-Glutamine + 0.4091 L-Serine + 0.2145 L-Methionine + 0.1028 L-Tryptophan + 0.3329 L-Phenylalanine + 0.2097 L-Tyrosine + 0.1073 L-Cysteine + 0.6555 L-Leucine + 0.1546 L-Histidine + 0.3041 L-Proline + 0.2801 L-Asparagine + 0.5807 L-Valine + 0.3526 L-Threonine + 0.5107 L-Isoleucine ⇌ Protein  (cytosol)
   Genes: (peg.1796 and peg.18 and peg.2612 and peg.2739 and peg.2740 and peg.2741 and peg.2742 and peg.2744 and peg.2970 and peg.3134 and peg.3482 and peg.3600 and peg.3601 and peg.3638 and peg.3656 and peg.3700 and peg.3741 and peg.3744 and peg.3801 and peg.3833 and peg.3986 and peg.4137 and peg.4267 and peg.4268 and peg.4271 and peg.4272 and peg.4273 and peg.4432 and peg.4433 and peg.4439 and peg.4482 and peg.4483 and peg.4484 and peg.4560 and peg.4563 and peg.4567 and peg.4568 and peg.4739 and peg.4929 and peg.4931 and peg.4932 and peg.5312 and peg.5313 and peg.5567 and peg.580 and peg.8 and peg.9 and peg.904 and peg.957 and peg.964) or (peg.1796 and peg.18 and peg.2612 and peg.2739 and peg.2740 and peg.2741 and peg.2742 and peg.2744 and peg.2970 and peg.3134 and peg.3482 and peg.3600 and peg.3601 and peg.3638 and peg.3656 and peg.3700 and peg.3741 and peg.3744 and peg.3801 and peg.3833 and peg.3986 and peg.4267 and peg.4268 and peg.4271 and peg.4272 and peg.4273 and peg.4432 and peg.4433 and peg.4439 and peg.4482 and peg.4483 and peg.4484 and peg.4560 and peg.4563 and peg.4567 and peg.4568 and peg.4739 and peg.4929 and peg.4931 and peg.4932 and peg.5312 and peg.5313 and peg.5567 and peg.580 and peg.669 and peg.8 and peg.9 and peg.904 and peg.957 and peg.964) or (peg.1796 and peg.18 and peg.2612 and peg.2739 and peg.2740 and peg.2741 and peg.2742 and peg.2744 and peg.2970 and peg.3134 and peg.3482 and peg.3638 and peg.3656 and peg.3700 and peg.3741 and peg.3744 and peg.3801 and peg.3833 and peg.3986 and peg.4137 and peg.4237 and peg.4239 and peg.4240 and peg.4241 and peg.4242 and peg.4244 and peg.4245 and peg.4246 and peg.4247 and peg.4248 and peg.4249 and peg.4250 and peg.4251 and peg.4252 and peg.4253 and peg.4254 and peg.4255 and peg.4256 and peg.4257 and peg.4258 and peg.4259 and peg.4260 and peg.4261 and peg.4262 and peg.4263 and peg.4264 and peg.4267 and peg.4268 and peg.4271 and peg.4272 and peg.4273 and peg.4432 and peg.4433 and peg.4439 and peg.4482 and peg.4483 and peg.4484 and peg.4560 and peg.4563 and peg.4567 and peg.4568 and peg.4739 and peg.4929 and peg.4931 and peg.4932 and peg.5312 and peg.5313 and peg.5567 and peg.580 and peg.8 and peg.9 and peg.904 and peg.957 and peg.964) or (peg.1796 and peg.18 and peg.2612 and peg.2739 and peg.2740 and peg.2741 and peg.2742 and peg.2744 and peg.2970 and peg.3134 and peg.3482 and peg.3638 and peg.3656 and peg.3700 and peg.3741 and peg.3744 and peg.3801 and peg.3833 and peg.3986 and peg.4137 and peg.4267 and peg.4268 and peg.4271 and peg.4272 and peg.4273 and peg.4432 and peg.4433 and peg.4439 and peg.4482 and peg.4483 and peg.4484 and peg.4560 and peg.4563 and peg.4567 and peg.4568 and peg.4739 and peg.4929 and peg.4931 and peg.4932 and peg.5046 and peg.5048 and peg.5312 and peg.5313 and peg.5567 and peg.580 and peg.8 and peg.9 and peg.904 and peg.957 and peg.964) or (peg.1796 and peg.18 and peg.2612 and peg.2739 and peg.2740 and peg.2741 and peg.2742 and peg.2744 and peg.2970 and peg.3134 and peg.3482 and peg.3638 and peg.3656 and peg.3700 and peg.3741 and peg.3744 and peg.3801 and peg.3833 and peg.3986 and peg.4237 and peg.4239 and peg.4240 and peg.4241 and peg.4242 and peg.4244 and peg.4245 and peg.4246 and peg.4247 and peg.4248 and peg.4249 and peg.4250 and peg.4251 and peg.4252 and peg.4253 and peg.4254 and peg.4255 and peg.4256 and peg.4257 and peg.4258 and peg.4259 and peg.4260 and peg.4261 and peg.4262 and peg.4263 and peg.4264 and peg.4267 and peg.4268 and peg.4271 and peg.4272 and peg.4273 and peg.4432 and peg.4433 and peg.4439 and peg.4482 and peg.4483 and peg.4484 and peg.4560 and peg.4563 and peg.4567 and peg.4568 and peg.4739 and peg.4929 and peg.4931 and peg.4932 and peg.5312 and peg.5313 and peg.5567 and peg.580 and peg.669 and peg.8 and peg.9 and peg.904 and peg.957 and peg.964) or (peg.1796 and peg.18 and peg.2612 and peg.2739 and peg.2740 and peg.2741 and peg.2742 and peg.2744 and peg.2970 and peg.3134 and peg.3482 and peg.3638 and peg.3656 and peg.3700 and peg.3741 and peg.3744 and peg.3801 and peg.3833 and peg.3986 and peg.4267 and peg.4268 and peg.4271 and peg.4272 and peg.4273 and peg.4432 and peg.4433 and peg.4439 and peg.4482 and peg.4483 and peg.4484 and peg.4560 and peg.4563 and peg.4567 and peg.4568 and peg.4739 and peg.4929 and peg.4931 and peg.4932 and peg.5046 and peg.5048 and peg.5312 and peg.5313 and peg.5567 and peg.580 and peg.669 and peg.8 and peg.9 and peg.904 and peg.957 and peg.964)

402. aminopeptidase (rxn12642), EC 3.4.11.2
   H2O + Ala-His ⇌ L-Alanine + L-Histidine  (cytosol)
   Genes: peg.2748 or peg.3083 or peg.3323 or peg.3657 or peg.3830

403. aminopeptidase (rxn12639), EC 3.4.11.2
   H2O + Ala-Gln ⇌ L-Alanine + L-Glutamine  (cytosol)
   Genes: peg.2748 or peg.3083 or peg.3323 or peg.3657 or peg.3830

404. aminopeptidase (rxn12640)
   H2O + ala-L-glu-L ⇌ L-Glutamate + L-Alanine  (cytosol)
   Genes: peg.2748 or peg.3083 or peg.3323 or peg.3657 or peg.3830

405. GLUt4i (rxn05298)
   L-Glutamate [extracellular] + Na+ [extracellular] ⇌ L-Glutamate [cytosol] + Na+ [cytosol]
   Genes: peg.3176

406. aminopeptidase (rxn12634)
   H2O + gly-glu-L ⇌ L-Glutamate + Glycine  (cytosol)
   Genes: peg.2748 or peg.3083 or peg.3323 or peg.3657 or peg.3830

407. 4-Aminobutanoate:2-oxoglutarate aminotransferase (rxn01204), EC 2.6.1.19
   2-Oxoglutarate + GABA ⇌ L-Glutamate + 4-Oxobutanoate  (cytosol)
   Genes: peg.267

408. glutathione hydralase (periplasmic) (rxn00350), EC 2.3.2.2
   H2O + GSH ⇌ L-Glutamate + Cys-Gly  (cytosol)
   Genes: peg.1339 or peg.164 or peg.362

409. (5-Glutamyl)-peptide:amino-acid 5-glutamyltransferase (rxn02791), EC 2.3.2.2
   L-Glutamate + L-3-Cyanoalanine ⇌ H2O + gamma-Glutamyl-beta-cyanoalanine  (cytosol)
   Genes: peg.1339 or peg.164 or peg.362

410. GLUt2 (rxn05297)
   L-Glutamate [extracellular] + H+ [extracellular] ⇌ L-Glutamate [cytosol] + H+ [cytosol]
   Genes: peg.5476

411. (5-Glutamyl)-peptide:amino-acid 5-glutamyltransferase (rxn02792), EC 2.3.2.2
   L-Glutamate + H+ + L-3-Cyanoalanine → H2O + CO2 + gamma-Glutamyl-3-aminopropiononitrile  (cytosol)
   Genes: peg.1339 or peg.164 or peg.362

412. 4-Hydroxy-L-glutamate:2-oxoglutarate aminotransferase (rxn02339), EC 2.6.1.23
   2-Oxoglutarate + 4-Hydroxy-L-glutamate ⇌ L-Glutamate + 4-Hydroxy-2-oxoglutarate  (cytosol)
   Genes: peg.1655 or peg.5280 or peg.871

413. 10-Formyltetrahydrofolate:L-glutamate ligase (ADP-forming) (rxn01210), EC 6.3.2.12
   ATP + L-Glutamate + 10-Formyltetrahydrofolate → ADP + Phosphate + H+ + 10-Formyl-THF-L-glutamate  (cytosol)
   Genes: peg.3111

414. 2-keto-4-methylthiobutyrate transamination (rxn05108), EC 2.6.1.5
   L-Glutamate + 4-methylthio 2-oxobutyrate ⇌ 2-Oxoglutarate + L-Methionine  (cytosol)
   Genes: GAP FILLING

415. 2-oxoglutarate transport in via proton symport (rxn05493), EC 2.A.1.6.-
   2-Oxoglutarate [extracellular] + H+ [extracellular] ⇌ 2-Oxoglutarate [cytosol] + H+ [cytosol]
   Genes: BIOLOG GAP FILLING

416. aminopeptidase (rxn12635), EC 3.4.11.2
   H2O + Gly-Met ⇌ Glycine + L-Methionine  (cytosol)
   Genes: peg.2748 or peg.3083 or peg.3323 or peg.3657 or peg.3830

417. Gly-Phe aminopeptidase (rxn12846), EC 3.4.11.2
   H2O + Gly-Phe ⇌ Glycine + L-Phenylalanine  (cytosol)
   Genes: peg.2748 or peg.3083 or peg.3323 or peg.3657 or peg.3830

418. aminopeptidase (rxn12637), EC 3.4.11.2
   H2O + gly-asp-L ⇌ Glycine + L-Aspartate  (cytosol)
   Genes: peg.2748 or peg.3083 or peg.3323 or peg.3657 or peg.3830

419. Gly-Cys aminopeptidase (rxn12844), EC 3.4.11.2
   H2O + Gly-Cys ⇌ Glycine + L-Cysteine  (cytosol)
   Genes: peg.2748 or peg.3083 or peg.3323 or peg.3657 or peg.3830

420. aminopeptidase (rxn12645), EC 3.4.11.2
   H2O + gly-asn-L ⇌ Glycine + L-Asparagine  (cytosol)
   Genes: peg.2748 or peg.3083 or peg.3323 or peg.3657 or peg.3830

421. Gly-Try aminopeptidase (rxn12847), EC 3.4.11.2
   H2O + Gly-Tyr ⇌ Glycine + L-Tyrosine  (cytosol)
   Genes: peg.2748 or peg.3083 or peg.3323 or peg.3657 or peg.3830

422. aldehyde dehydrogenase (aminoacetaldehyde, NAD) (rxn05735)
   H2O + NAD + Aminoacetaldehyde ⇌ NADH + Glycine + 2 H+  (cytosol)
   Genes: peg.1984 or peg.220 or peg.367 or peg.4021 or peg.4188 or peg.5309

423. glycine transport in/out via proton symport (rxn05582), EC 2.A.3.1.-
   Glycine [extracellular] + H+ [extracellular] ⇌ Glycine [cytosol] + H+ [cytosol]
   Genes: peg.790

424. Gly-Leu aminopeptidase (rxn12845), EC 3.4.11.2
   H2O + Gly-Leu ⇌ Glycine + L-Leucine  (cytosol)
   Genes: peg.2748 or peg.3083 or peg.3323 or peg.3657 or peg.3830

425. aminopeptidase (rxn12641), EC 3.4.13.18
   H2O + L-alanylglycine ⇌ Glycine + L-Alanine  (cytosol)
   Genes: peg.2748 or peg.3083 or peg.3323 or peg.3657 or peg.3830

426. membrane alanyl aminopeptidase (rxn00650), EC 3.4.11.2
   H2O + Cys-Gly ⇌ Glycine + L-Cysteine  (cytosol)
   Genes: peg.2748 or peg.3083 or peg.3323 or peg.3657 or peg.3830

427. aminopeptidase (rxn12646), EC 3.4.13.18
   H2O + Gly-Gln ⇌ Glycine + L-Glutamine  (cytosol)
   Genes: peg.2748 or peg.3083 or peg.3323 or peg.3657 or peg.3830

428. Aminoacetic acid:oxygen oxidoreductase (deaminating) (rxn00269), EC 1.4.3.3
   H2O + O2 + Glycine → NH3 + H2O2 + Glyoxalate  (cytosol)
   Genes: peg.4548

429. aldehyde dehydrogenase (glyoxylate, NAD) (rxn05734)
   H2O + NAD + Glyoxalate ⇌ NADH + 2 H+ + Oxalate  (cytosol)
   Genes: peg.1984 or peg.220 or peg.367 or peg.4021 or peg.4188 or peg.5309

430. Glycolate oxidase (rxn08655)
   Glycolate + Ubiquinone-8 ⇌ Glyoxalate + Ubiquinol-8  (cytosol)
   Genes: peg.5350 and peg.5351 and peg.5352

431. Glyoxylate carboxy-lyase (dimerizing) (rxn00010), EC 4.1.1.47
   2 Glyoxalate + H+ → CO2 + Tartronate semialdehyde  (cytosol)
   Genes: peg.1503

432. (R)-Glycerate:NADP+ oxidoreductase (rxn01281), EC 1.1.1.60
   NADP + Glycerate ⇌ NADPH + H+ + Tartronate semialdehyde  (cytosol)
   Genes: peg.1501 or peg.1577 or peg.3312

433. Hydroxypyruvate ketol-isomerase (rxn01015), EC 5.3.1.22
   Hydroxypyruvate ⇌ Tartronate semialdehyde  (cytosol)
   Genes: peg.1502 or peg.551

434. Carbon-dioxide:L-glutamine amido-ligase (ADP-forming, (rxn00414), EC 6.3.5.5
   H2O + 2 ATP + L-Glutamine + H2CO3 → 2 ADP + Phosphate + L-Glutamate + H+ + Carbamoylphosphate  (cytosol)
   Genes: peg.4754 and peg.4756

435. Carbamoyl-phosphate:L-aspartate carbamoyltransferase (rxn01018), EC 2.1.3.2
   L-Aspartate + Carbamoylphosphate → Phosphate + 2 H+ + N-Carbamoyl-L-aspartate  (cytosol)
   Genes: peg.403

436. (S)-Dihydroorotate amidohydrolase (rxn01465), EC 3.5.2.3
   H2O + S-Dihydroorotate ⇌ H+ + N-Carbamoyl-L-aspartate  (cytosol)
   Genes: peg.3527 or peg.402 or peg.5538

437. L-glutamine reversible transport via proton symport (rxn09678)
   L-Glutamine [extracellular] + H+ [extracellular] ⇌ L-Glutamine [cytosol] + H+ [cytosol]
   Genes: BIOLOG GAP FILLING

438. thiazole phosphate synthesis (rxn09310)
   ATP + L-Tyrosine + L-Cysteine + 1-deoxy-D-xylulose5-phosphate → H2O + CO2 + PPi + AMP + L-Alanine + 4-Methyl-5--2-phosphoethyl-thiazole + 4-Hydroxy-benzylalcohol  (cytosol)
   Genes: (peg.2062 and peg.2103 and peg.381 and peg.382 and peg.5115) or (peg.2103 and peg.2958 and peg.381 and peg.382 and peg.5115) or (peg.2103 and peg.3667 and peg.381 and peg.382 and peg.5115) or (peg.2103 and peg.381 and peg.3813 and peg.382 and peg.5115)

439. UDP-N-acetylmuramate:L-alanine ligase (ADP-forming) (rxn02286), EC 6.3.2.8
   ATP + L-Alanine + UDP-MurNAc → ADP + Phosphate + H+ + UDP-N-acetylmuramoyl-L-alanine  (cytosol)
   Genes: peg.4411

440. UDP-N-acetylmuramoyl-L-alanine:D-glutamate ligase(ADP-forming) (rxn02008), EC 6.3.2.9
   ATP + D-Glutamate + UDP-N-acetylmuramoyl-L-alanine → ADP + Phosphate + H+ + UDP-N-acetylmuramoyl-L-alanyl-D-glutamate  (cytosol)
   Genes: peg.4414

441. aminopeptidase (rxn12643), EC 3.4.11.2
   H2O + Ala-Leu ⇌ L-Alanine + L-Leucine  (cytosol)
   Genes: peg.2748 or peg.3083 or peg.3323 or peg.3657 or peg.3830

442. aminopeptidase (rxn12633), EC 3.4.11.2
   H2O + ala-L-asp-L ⇌ L-Alanine + L-Aspartate  (cytosol)
   Genes: peg.2748 or peg.3083 or peg.3323 or peg.3657 or peg.3830

443. L-alanine transport in via proton symport (rxn05496)
   L-Alanine [extracellular] + H+ [extracellular] ⇌ L-Alanine [cytosol] + H+ [cytosol]
   Genes: BIOLOG GAP FILLING

444. Aspartate-H+ symport (rxn05217)
   L-Aspartate [extracellular] + H+ [extracellular] ⇌ L-Aspartate [cytosol] + H+ [cytosol]
   Genes: peg.5476

445. L-Aspartic acid:oxygen oxidoreductase (deaminating) (rxn00262), EC 1.4.3.2
   H2O + O2 + L-Aspartate → NH3 + H2O2 + Oxaloacetate  (cytosol)
   Genes: peg.762

446. Branched chain amino acid:H+ symporter (Leucine) (rxn05243)
   H+ [extracellular] + L-Leucine [extracellular] ⇌ H+ [cytosol] + L-Leucine [cytosol]
   Genes: peg.1591 or peg.1971

447. transport of 4-hydroxybenzyl alcohol [extraorganism-cytosol](passive) (rxn12376)
   4-Hydroxy-benzylalcohol [extracellular] ⇌ 4-Hydroxy-benzylalcohol [cytosol]
   Genes: GAP FILLING

448. L-cysteine reversible transport via proton symport (rxn09690)
   H+ [extracellular] + L-Cysteine [extracellular] ⇌ H+ [cytosol] + L-Cysteine [cytosol]
   Genes: BIOLOG GAP FILLING

449. TYRt6 (rxn05301), EC 2.A.3.1.-
   H+ [extracellular] + L-Tyrosine [extracellular] ⇌ H+ [cytosol] + L-Tyrosine [cytosol]
   Genes: peg.3000 or peg.867

450. L-asparagine transport in via proton symport (rxn05508)
   H+ [extracellular] + L-Asparagine [extracellular] ⇌ H+ [cytosol] + L-Asparagine [cytosol]
   Genes: BIOLOG GAP FILLING

451. PHEt6 (rxn05306), EC 2.A.3.1.-
   L-Phenylalanine [extracellular] + H+ [extracellular] ⇌ L-Phenylalanine [cytosol] + H+ [cytosol]
   Genes: peg.3000 or peg.867

452. L-methionine:oxidized-thioredoxin S-oxidoreductase (rxn06077), EC 1.8.4.13
   H2O + L-Methionine + trdox ⇌ L-Methionine S-oxide + trdrd  (cytosol)
   Genes: peg.5015

453. Ribonucleotide reductase: GTP (rxn05234), EC 1.17.4.2
   GTP + trdrd → H2O + dGTP + trdox  (cytosol)
   Genes: peg.1920

454. DNA synthesis (rxn05294)
   0.884 dATP + 0.6692 dGTP + 0.6684 dCTP + 0.8807 TTP ⇌ 3.1023 PPi + DNA  (cytosol)
   Genes: (peg.1 and peg.1528 and peg.1530 and peg.1533 and peg.2 and peg.2961 and peg.3011 and peg.3168 and peg.3197 and peg.3198 and peg.3640 and peg.3988 and peg.4 and peg.4232 and peg.4961 and peg.4964 and peg.5047 and peg.5440 and peg.578) or (peg.1 and peg.1528 and peg.1530 and peg.1533 and peg.2 and peg.2961 and peg.3011 and peg.3168 and peg.3197 and peg.3198 and peg.3988 and peg.4 and peg.4232 and peg.4961 and peg.4964 and peg.5047 and peg.5440 and peg.578 and peg.670)

455. ATP:nucleoside-diphosphate phosphatransferase (rxn01353), EC 2.7.4.6
   ATP + dGDP ⇌ ADP + dGTP  (cytosol)
   Genes: peg.3806

456. 2'-Deoxycytidine diphosphate:oxidized-thioredoxin 2'-oxidoreductase (rxn06076), EC 1.17.4.1
   CDP + trdrd → H2O + dCDP + trdox  (cytosol)
   Genes: peg.1156 and peg.1157

457. Ribonucleotide reductase: ATP (rxn05232), EC 1.17.4.2
   ATP + trdrd → H2O + dATP + trdox  (cytosol)
   Genes: peg.1920

458. guanylate kinase (GMP:dATP) (rxn09562), EC 2.7.4.8
   dATP + GMP ⇌ GDP + dADP  (cytosol)
   Genes: peg.3373 or peg.5333

459. ATP:nucleoside-diphosphate phosphatransferase (rxn00839), EC 2.7.4.6
   ATP + dADP ⇌ ADP + dATP  (cytosol)
   Genes: peg.3806

460. Ribonucleotide reductase: CTP (rxn05235), EC 1.17.4.2
   CTP + trdrd → H2O + dCTP + trdox  (cytosol)
   Genes: peg.1920

461. Ribonucleotide reductase: GDP (rxn05233), EC 1.17.4.1
   GDP + trdrd → H2O + dGDP + trdox  (cytosol)
   Genes: peg.1156 and peg.1157

462. Ribonucleotide reductase: ADP (rxn05231), EC 1.17.4.1
   ADP + trdrd → H2O + dADP + trdox  (cytosol)
   Genes: peg.1156 and peg.1157

463. 2'-Deoxyuridine 5'-diphosphate:oxidized-thioredoxin (rxn06075), EC 1.17.4.1
   UDP + trdrd → H2O + dUDP + trdox  (cytosol)
   Genes: peg.1156 and peg.1157

464. ATP:dTMP phosphotransferase (rxn01517), EC 2.7.4.4
   ATP + dUMP ⇌ ADP + dUDP  (cytosol)
   Genes: peg.3654

465. Ribonucleotide reductase: UTP (rxn05236), EC 1.17.4.2
   UTP + trdrd → H2O + dUTP + trdox  (cytosol)
   Genes: peg.1920

466. hydrogen peroxide reductase (thioredoxin) (rxn09296), EC 1.11.1.-
   H2O2 + trdrd → 2 H2O + trdox  (cytosol)
   Genes: peg.5237 or peg.860

467. THRt2 (rxn05300)
   H+ [extracellular] + L-Threonine [extracellular] ⇌ H+ [cytosol] + L-Threonine [cytosol]
   Genes: BIOLOG GAP FILLING

468. 2-Phosphonoacetaldehyde phosphonohydrolase (rxn00537), EC 3.11.1.1
   H2O + Phosphonoacetaldehyde → Phosphate + Acetaldehyde  (cytosol)
   Genes: peg.1312

469. Acetoin dehydrogenase (rxn09953), EC 2.3.1.190
   NAD + CoA + ACTN ⇌ NADH + Acetyl-CoA + H+ + Acetaldehyde  (cytosol)
   Genes: peg.4149 and peg.4150 and peg.4151

470. Glucose-phosphotransferase (PTS) system (rxn05226), EC 2.7.1.69
   D-Glucose [extracellular] + Phosphoenolpyruvate [cytosol] ⇌ Pyruvate [cytosol] + D-glucose-6-phosphate [cytosol]
   Genes: peg.3759

471. D-fructose transport via PEP:Pyr PTS (rxn05560), EC 2.7.1.69
   Phosphoenolpyruvate [cytosol] + D-Fructose [extracellular] ⇌ Pyruvate [cytosol] + D-fructose-1-phosphate [cytosol]
   Genes: peg.3560 and peg.3562

472. D-Amino acid dehydrogenase (rxn08291), EC 1.4.99.1
   H2O + FAD + D-Alanine ⇌ NH3 + Pyruvate + FADH2  (cytosol)
   Genes: peg.5301

473. N-Acetyl-D-glucosamine transport via PEP:Pyr PTS (rxn05485)
   Phosphoenolpyruvate [cytosol] + N-Acetyl-D-glucosamine [extracellular] ⇌ Pyruvate [cytosol] + N-Acetyl-D-glucosamine 6-phosphate [cytosol]
   Genes: peg.3760

474. Pyruvate transport via proton symport (rxn05469)
   Pyruvate [extracellular] + H+ [extracellular] ⇌ Pyruvate [cytosol] + H+ [cytosol]
   Genes: BIOLOG GAP FILLING

475. alpha-D-Glucose 6-phosphate ketol-isomerase (rxn01977), EC 5.1.3.15
   D-glucose-6-phosphate ⇌ beta-D-Glucose 6-phosphate  (cytosol)
   Genes: peg.4730

476. alpha-D-Glucose 1-phosphate 1,6-phosphomutase (rxn00704), EC 5.4.2.2
   Glucose-1-phosphate ⇌ D-glucose-6-phosphate  (cytosol)
   Genes: GAP FILLING

477. D-Glucose 6-phosphate transport via proton symport (rxn12575)
   H+ [extracellular] + D-glucose-6-phosphate [extracellular] ⇌ H+ [cytosol] + D-glucose-6-phosphate [cytosol]
   Genes: BIOLOG GAP FILLING